Path2Models BMID000000141839: Pyruvate metabolism
Organism: Escherichia coli O6:K15:H31 (strain 536 / UPEC)
43 reactions and 96 genes.
The model assigns no subsystems; reactions are grouped by the KEGG pathway of their KEGG reaction, so a group may be only a fragment of its pathway. Arrows are two-way because the pipeline did not curate directions.

reaction | equation | compartment | EC | gene rule | PMID
MNXR341_i: Acetyl-CoA:acetyl-CoA C-acetyltransferase | CoA + acetoacetyl-CoA(4-) <=> 2 acetyl-CoA(4-) | intracellular | 2.3.1.16, 2.3.1.9 | ECP_2268 or ECP_2857 | -
MNXR15075_i: acetyl-CoA:enzyme N6-(dihydrolipoyl)lysine S-acetyltransferase | dihydrolipoylprotein + acetyl-CoA(4-) <=> CoA + [Dihydrolipoyllysine-residue acetyltransferase] S-acetyldihydrolipoyllysine | intracellular | 2.3.1.12 | ECP_0122 or ECP_0121 or ECP_0123 or ECP_4276 | -
MNXR59470_i: R03270 | H(+) + [Dihydrolipoyllysine-residue acetyltransferase] S-acetyldihydrolipoyllysine + Thiamine diphosphate <=> 2-Hydroxyethyl-ThPP + Enzyme N6-(lipoyl)lysine | intracellular | 1.2.4.1 | ECP_0121 or ECP_0122 or ECP_0123 or ECP_4276 | -
MNXR59103_i: pyruvate:thiamin diphosphate acetaldehydetransferase (decarboxylating) | H(+) + H(+) + pyruvate + Thiamine diphosphate <=> CO(2) + 2-Hydroxyethyl-ThPP | intracellular | 1.2.4.1, 2.2.1.6, 4.1.1.1 | ECP_0121 or ECP_0079 or ECP_0080 or ECP_3877 or ECP_3878 or ECP_3962 or ECP_0122 or ECP_0123 or ECP_4276 or MetaCyc_GIY5_890_MONOMER or MetaCyc_GIY5_119_MONOMER | -
MNXR4383_i: ATP:oxaloacetate carboxy-lyase (transphosphorylating;phosphoenolpyruvate-forming) | CO(2) + ADP + phosphoenolpyruvate <=> ATP + oxaloacetate | intracellular | 4.1.1.49 | ECP_3489 or ECP_4169 or MetaCyc_GIY5_3519_MONOMER | -
MNXR3464_i: (S)-malate:NAD+ oxidoreductase | H(+) + NADH(2-) + oxaloacetate <=> NAD(+) + (S)-malate | intracellular | 1.1.1.299, 1.1.1.37, 1.1.1.38 | ECP_3319 or MetaCyc_GIY5_3343_MONOMER | -
MNXR2338_i: (S)-malate hydro-lyase (fumarate-forming) | H2O + fumarate(2-) <=> (S)-malate | intracellular | 4.2.1.2 | ECP_1555 or ECP_1556 or ECP_4364 or MetaCyc_GIY5_1562_MONOMER or MetaCyc_GIY5_1563_MONOMER or MetaCyc_GIY5_4405_MONOMER | -
MNXR3470_i: (S)-malate:NAD+ oxidoreductase (decarboxylating) | NAD(+) + (S)-malate <=> NADH(2-) + CO(2) + pyruvate | intracellular | 1.1.1.38, 1.1.1.39, 1.1.1.40, 4.1.1.3 | ECP_1481 or ECP_2475 or MetaCyc_GIY5_578_MONOMER or MetaCyc_GIY5_3124_MONOMER or MetaCyc_GIY5_4321_MONOMER or MetaCyc_GIY5_1488_MONOMER | -
MNXR4381_i: phosphate:oxaloacetate carboxy-lyase (adding phosphate;phosphoenolpyruvate-forming) | H(+) + oxaloacetate + phosphate <=> CO(2) + H2O + phosphoenolpyruvate | intracellular | 4.1.1.31 | ECP_4169 or ECP_3489 | -
MNXR3471_i: (S)-Malate:NADP+ oxidoreductase(oxaloacetate-decarboxylating) | CO(2) + pyruvate + NADPH <=> NADP(+) + (S)-malate | intracellular | 1.1.1.38, 1.1.1.39, 1.1.1.40, 4.1.1.3 | ECP_2475 or MetaCyc_GIY5_578_MONOMER or MetaCyc_GIY5_3124_MONOMER or MetaCyc_GIY5_4321_MONOMER or MetaCyc_GIY5_2489_MONOMER | -
MNXR59231_i: (S)-Malate:(acceptor) oxidoreductase | H(+) + FAD + (S)-malate <=> H(+) + FADH2 + oxaloacetate | intracellular | 1.1.5.4, 1.1.99.16 | ECP_2252 | -
MNXR6946_i: (S)-Lactate:oxaloacetate oxidoreductase | pyruvate + (S)-malate <=> (S)-lactate + oxaloacetate | intracellular | 1.1.99.7 | ECP_3706 or ECP_4280 | -
MNXR3215_i: (S)-Lactate:NAD+ oxidoreductase | H(+) + NADH(2-) + pyruvate <=> (S)-lactate + NAD(+) | intracellular | 1.1.1.27 | ECP_4280 or ECP_3706 or MetaCyc_GIY5_578_MONOMER or MetaCyc_GIY5_3124_MONOMER or MetaCyc_GIY5_4321_MONOMER | -
MNXR3204_i: (S)-lactaldehyde:NAD+ oxidoreductase | H2O + (S)-lactaldehyde + NAD(+) <=> 2 H(+) + NADH(2-) + (S)-lactate | intracellular | 1.2.1.-, 1.2.1.21, 1.2.1.22 | ECP_1420 or MetaCyc_GIY5_1429_MONOMER | -
MNXR3190_i: (S)-Lactate:ferricytochrome-c 2-oxidoreductase | 2 H(+) + pyruvate + 2 ferrocytochrome c <=> (S)-lactate + 2 ferricytochrome c | intracellular | 1.1.2.3 | ECP_3706 or ECP_4280 | -
MNXR60456_i: enzyme N6-(dihydrolipoyl)lysine:NAD+ oxidoreductase | H(+) + NADH(2-) + Enzyme N6-(lipoyl)lysine <=> dihydrolipoylprotein + NAD(+) | intracellular | 1.8.1.4 | ECP_0123 or ECP_4276 or ECP_0737 or ECP_0738 or ECP_4274 or ECP_4275 or ECP_0121 or ECP_0122 | -
MNXR353_i: acetaldehyde:NAD+ oxidoreductase (CoA-acetylating) | H(+) + NADH(2-) + acetyl-CoA(4-) <=> CoA + acetaldehyde + NAD(+) | intracellular | 1.2.1.10 | ECP_1287 or ECP_2467 or MetaCyc_GIY5_1296_MONOMER | -
MNXR657_i: Acetaldehyde:NAD+ oxidoreductase | H2O + acetaldehyde + NAD(+) <=> 2 H(+) + NADH(2-) + acetate | intracellular | 1.17.1.4, 1.2.1.18, 1.2.1.19, 1.2.1.21, 1.2.1.22, 1.2.1.24, 1.2.1.28, 1.2.1.3, 1.2.1.31, 1.2.1.32, 1.2.1.36, 1.2.1.39, 1.2.1.41, 1.2.1.46, 1.2.1.47, 1.2.1.48, 1.2.1.5, 1.2.1.69, 1.2.1.8, 1.5.1.12 | MetaCyc_GIY5_388_MONOMER | -
MNXR390_i: ATP:acetate phosphotransferase | acetyl phosphate(2-) + ADP <=> acetate + ATP | intracellular | 2.7.2.1, 2.7.2.15 | ECP_2335 or MetaCyc_GIY5_2347_MONOMER | -
MNXR35807_i: pyruvate:ubiquinone oxidoreductase | H2O + pyruvate + Ubiquinone <=> CO(2) + acetate + Ubiquinol | intracellular | 1.2.5.1 | ECP_0886 | -
MNXR56306_i: ATP:acetate adenylyltransferase | H(+) + acetate + ATP <=> diphosphate(3-) + acetyl AMP | intracellular | 6.2.1.1 | ECP_4301 | -
MNXR56276_i: acetyl adenylate:CoA acetyltransferase | H(+) + AMP + acetyl-CoA(4-) <=> CoA + acetyl AMP | intracellular | 6.2.1.1 | ECP_4301 | -
MNXR8294_i: diphosphate:acetate phosphotransferase | acetyl phosphate(2-) + phosphate <=> diphosphate(3-) + acetate | intracellular | 2.7.2.12 | ECP_2335 | -
MNXR461_i: Acetyl phosphate phosphohydrolase | H2O + acetyl phosphate(2-) <=> H(+) + acetate + phosphate | intracellular | 3.6.1.7 | ECP_0974 | -
MNXR9724_i: Acetate:CoA ligase (ADP-forming) | CoA + acetate + ATP <=> acetyl-CoA(4-) + ADP + phosphate | intracellular | 6.2.1.13 | ECP_4301 | -
MNXR3135_i: acetyl-CoA:3-methyl-2-oxobutanoate C-acetyltransferase (thioester-hydrolysing, carboxymethyl-forming) | H2O + acetyl-CoA(4-) + 3-methyl-2-oxobutanoate <=> H(+) + CoA + (2S)-2-isopropylmalate(2-) | intracellular | 2.3.3.13, 4.1.3.12 | ECP_0076 or MetaCyc_GIY5_75_MONOMER | -
MNXR4502_i: acetyl-CoA:phosphate acetyltransferase | CoA + acetyl phosphate(2-) <=> acetyl-CoA(4-) + phosphate | intracellular | 2.3.1.8 | ECP_2336 or ECP_2470 or MetaCyc_GIY5_2484_MONOMER or MetaCyc_GIY5_2348_MONOMER | -
MNXR4175_i: Acetyl-CoA:formate C-acetyltransferase | CoA + pyruvate <=> acetyl-CoA(4-) + formate | intracellular | 1.97.1.4, 2.3.1.54 | ECP_0836 or ECP_0914 or ECP_3207 or ECP_4164 or ECP_4600 or ECP_0121 or ECP_0122 or ECP_0123 or ECP_4276 or MetaCyc_GIY5_840_MONOMER or MetaCyc_GIY5_919_MONOMER or MetaCyc_GIY5_4199_MONOMER | -
MNXR3388_i: acetyl-CoA:glyoxylate C-acetyltransferase (thioester-hydrolysing, carboxymethyl-forming) | H2O + acetyl-CoA(4-) + glyoxylate <=> H(+) + CoA + (S)-malate | intracellular | 2.3.3.9, 4.1.3.2 | ECP_3053 or ECP_4224 or MetaCyc_GIY5_3075_MONOMER or MetaCyc_GIY5_4265_MONOMER | -
MNXR3468_i: (S)-malate:NADP+ oxidoreductase | H(+) + oxaloacetate + NADPH <=> NADP(+) + (S)-malate | intracellular | 1.1.1.299, 1.1.1.82 | ECP_3319 or MetaCyc_GIY5_578_MONOMER or MetaCyc_GIY5_3124_MONOMER or MetaCyc_GIY5_4321_MONOMER | -
MNXR358_i: Acetyl-CoA:carbon-dioxide ligase (ADP-forming) | H(+) + malonyl-CoA(5-) + ADP + phosphate <=> acetyl-CoA(4-) + ATP + bicarbonate | intracellular | 6.4.1.2 | ECP_0193 or ECP_2355 or ECP_3340 or ECP_3341 | -
MNXR56605_i: pyruvate:ferredoxin 2-oxidoreductase (CoA-acetylating) | H(+) + CO(2) + reduced ferredoxin + acetyl-CoA(4-) <=> CoA + oxidized ferredoxin + pyruvate | intracellular | 1.2.7.-, 1.2.7.1 | ECP_0121 or ECP_0122 or ECP_0123 or ECP_0836 or ECP_0914 or ECP_3207 or ECP_4164 or ECP_4276 or ECP_4600 or ECP_1403 | -
MNXR4545_i: ATP:pyruvate 2-O-phosphotransferase | pyruvate + ATP <=> H(+) + ADP + phosphoenolpyruvate | intracellular | 2.7.1.40 | ECP_1623 or ECP_1798 or ECP_2523 or ECP_1649 or MetaCyc_GIY5_1630_MONOMER or MetaCyc_GIY5_1804_MONOMER | -
MNXR4414_i: ATP:pyruvate,water phosphotransferase | H2O + pyruvate + ATP <=> 2 H(+) + AMP + phosphoenolpyruvate + phosphate | intracellular | 2.7.9.2 | ECP_1649 or ECP_1623 or ECP_1798 or MetaCyc_GIY5_1656_MONOMER | -
MNXR15015_i: NTP:pyruvate O2-phosphotransferase | pyruvate + ribonucleoside triphosphate <=> ribonucleoside diphosphate + phosphoenolpyruvate | intracellular | 2.7.1.40 | ECP_1623 or ECP_1798 or ECP_1649 | -
MNXR55831_i: GTP:oxaloacetate carboxy-lyase (adding GTP;phosphoenolpyruvate-forming) | H(+) + oxaloacetate + GTP <=> CO(2) + GDP(2-) + phosphoenolpyruvate | intracellular | 4.1.1.32 | ECP_3489 or ECP_4169 | -
MNXR57656_i: ITP:oxaloacetate carboxy-lyase (adding ITP; phosphoenolpyruvate-forming) | H(+) + CO(2) + phosphoenolpyruvate + IDP <=> ITP(3-) + oxaloacetate | intracellular | 4.1.1.32, 4.1.1.49 | ECP_3489 or ECP_4169 | -
MNXR10051_i: pyruvaldehyde:NAD+ oxidoreductase | H2O + methylglyoxal + NAD(+) <=> 2 H(+) + NADH(2-) + pyruvate | intracellular | 1.2.1.22, 1.2.1.23, 1.2.1.8 | ECP_1420 | -
MNXR3212_i: (R)-Lactate:NAD+ oxidoreductase | H(+) + NADH(2-) + pyruvate <=> (R)-lactate + NAD(+) | intracellular | 1.1.1.28 | ECP_1406 or ECP_2172 or MetaCyc_GIY5_1415_MONOMER or MetaCyc_GIY5_2184_MONOMER | -
MNXR2772_i: (R)-S-Lactoylglutathione hydrolase | H(+) + (R)-lactate + glutathione <=> (R)-S-lactoylglutathionate(1-) + H2O | intracellular | 3.1.2.6 | ECP_0218 or MetaCyc_GIY5_219_MONOMER | -
MNXR3231_i: (R)-S-Lactoylglutathione methylglyoxal-lyase (isomerizing) | methylglyoxal + glutathione <=> (R)-S-lactoylglutathionate(1-) | intracellular | 4.4.1.5 | ECP_1597 or MetaCyc_GIY5_1604_MONOMER | -
MNXR646_i: (R)-Lactaldehyde:NAD+ oxidoreductase | H(+) + NADH(2-) + methylglyoxal <=> NAD(+) + (R)-lactaldehyde | intracellular | 1.1.1.21, 1.1.1.78, 1.1.1.79 | ECP_1025 | -
MNXR35686_i: Succinate:ubiquinone oxidoreductase | succinate(2-) + Ubiquinone <=> Ubiquinol + fumarate(2-) | intracellular | 1.3.5.1 | ECP_0733 or ECP_0734 or ECP_0735 or ECP_0736 or ECP_4397 or ECP_4398 or ECP_4399 or ECP_4400 | -

Genes: ECP_0121, ECP_0079, ECP_0080, ECP_3877, ECP_3878, ECP_3962, ECP_0122, ECP_0123, ECP_4276, MetaCyc_GIY5_890_MONOMER, MetaCyc_GIY5_119_MONOMER, ECP_4280, ECP_3706, MetaCyc_GIY5_578_MONOMER, MetaCyc_GIY5_3124_MONOMER, MetaCyc_GIY5_4321_MONOMER, ECP_1623, ECP_1798, ECP_2523, ECP_1649, MetaCyc_GIY5_1630_MONOMER, MetaCyc_GIY5_1804_MONOMER, ECP_0737, ECP_0738, ECP_4274, ECP_4275, ECP_3489, ECP_4169, MetaCyc_GIY5_3519_MONOMER, ECP_1555, ECP_1556, ECP_4364, MetaCyc_GIY5_1562_MONOMER, MetaCyc_GIY5_1563_MONOMER, MetaCyc_GIY5_4405_MONOMER, ECP_3319, MetaCyc_GIY5_3343_MONOMER, ECP_2268, ECP_2857, ECP_0076, MetaCyc_GIY5_75_MONOMER, ECP_1287, ECP_2467, MetaCyc_GIY5_1296_MONOMER, ECP_2336, ECP_2470, MetaCyc_GIY5_2484_MONOMER, MetaCyc_GIY5_2348_MONOMER, ECP_2335, MetaCyc_GIY5_2347_MONOMER, MetaCyc_GIY5_1656_MONOMER, ECP_1420, ECP_1597, MetaCyc_GIY5_1604_MONOMER, ECP_1406, ECP_2172, MetaCyc_GIY5_1415_MONOMER, MetaCyc_GIY5_2184_MONOMER, ECP_0218, MetaCyc_GIY5_219_MONOMER, MetaCyc_GIY5_1429_MONOMER, ECP_1481, ECP_2475, MetaCyc_GIY5_1488_MONOMER, ECP_0836, ECP_0914, ECP_3207, ECP_4164, ECP_4600, MetaCyc_GIY5_840_MONOMER, MetaCyc_GIY5_919_MONOMER, MetaCyc_GIY5_4199_MONOMER, MetaCyc_GIY5_2489_MONOMER, ECP_2252, ECP_3053, ECP_4224, MetaCyc_GIY5_3075_MONOMER, MetaCyc_GIY5_4265_MONOMER, ECP_0886, ECP_4301, ECP_0193, ECP_2355, ECP_3340, ECP_3341, ECP_1025, ECP_0974, ECP_1403, ECP_0733, ECP_0734, ECP_0735, ECP_0736, ECP_4397, ECP_4398, ECP_4399, ECP_4400, MetaCyc_GIY5_388_MONOMER